One subsystem of Vibrio cholerae O395 (ModelSEED/ProjectNotebooks), a genome-scale metabolic model of Vibrio cholerae O395: 5 reactions and 5 genes.
The model file names no subsystems; reactions are grouped by the subsystem or pathway that their identifiers have in BiGG, VMH, KEGG or MetaCyc, so a group may be only a fragment of its pathway.

reaction | equation | compartment | EC | gene rule | PMID
L-ribulose-5-phosphate 4-epimerase | L-ribulose-5-phosphate <=> D-Xylulose5-phosphate | cytosol | 5.1.3.4 | peg_748 | -
3-dehydro-L-gulonate-6-phosphate carboxy-lyase | H+ + 3-keto-L-gulonate-6-phosphate => L-Xylulose 5-phosphate + CO2 | cytosol | 4.1.1.85 | peg_750 | -
L-ribulose-5-phosphate 3-epimerase | L-ribulose-5-phosphate <=> L-Xylulose 5-phosphate | cytosol | 5.-.-.-, 5.1.3.1, 5.1.3.22 | peg_751 | -
UTP:alpha-D-glucose-1-phosphate uridylyltransferase | Glucose-1-phosphate + UTP <=> UDP-glucose + PPi | cytosol | 2.7.7.9 | peg_3263 | -
UDPglucose:NAD+ oxidoreductase | H2O + UDP-glucose + 2 NAD <=> 2 NADH + 3 H+ + UDPglucuronate | cytosol | 1.1.1.22 | peg_625 | -

Subsystem: Pentose and glucuronate interconversions